Lysine biosynthesis - Shewanella sp. Pdp11
KEGG pathway shep00300
Organism: Shewanella sp. Pdp11 (Prokaryotes > Bacteria > other Gammaproteobacteria > Shewanella)
Derived from the reference map by orthology, which does not show that the pathway is active here.
Only part of this genome's gene assignments is listed here.
Class: Metabolism > Amino acid metabolism

Lysine biosynthesis, succinyl-DAP pathway, aspartate => lysine (module M00016, complete in this genome):
1) L-Aspartate => 4-Phospho-L-aspartate. ATP + L-Aspartate <=> ADP + 4-Phospho-L-aspartate (R00480, EC 2.7.2.4). Catalysed by bifunctional aspartokinase / homoserine dehydrogenase 1: thrA (AYJ58_17925).
2) 4-Phospho-L-aspartate => L-Aspartate 4-semialdehyde. Reaction R02291.
3) L-Aspartate 4-semialdehyde => (2S,4S)-4-Hydroxy-2,3,4,5-tetrahydrodipicolinate. Reaction R10147.
4) (2S,4S)-4-Hydroxy-2,3,4,5-tetrahydrodipicolinate => 2,3,4,5-Tetrahydrodipicolinate. 2,3,4,5-Tetrahydrodipicolinate + NAD+ + H2O <=> (2S,4S)-4-Hydroxy-2,3,4,5-tetrahydrodipicolinate + NADH + H+ (R04198, EC 1.17.1.8). Catalysed by 4-hydroxy-tetrahydrodipicolinate reductase: AYJ58_19420. Alternatively: 2,3,4,5-Tetrahydrodipicolinate + NADP+ + H2O <=> (2S,4S)-4-Hydroxy-2,3,4,5-tetrahydrodipicolinate + NADPH + H+ (R04199, EC 1.17.1.8). Catalysed by 4-hydroxy-tetrahydrodipicolinate reductase: AYJ58_19420.
5) 2,3,4,5-Tetrahydrodipicolinate => N-Succinyl-2-L-amino-6-oxoheptanedioate. Succinyl-CoA + 2,3,4,5-Tetrahydrodipicolinate + H2O <=> CoA + N-Succinyl-2-L-amino-6-oxoheptanedioate (R04365, EC 2.3.1.117). Catalysed by 2,3,4,5-tetrahydropyridine-2,6-dicarboxylate N-succinyltransferase: dapD (AYJ58_09990).
6) N-Succinyl-2-L-amino-6-oxoheptanedioate <=> N-Succinyl-LL-2,6-diaminoheptanedioate. Reaction R04475.
7) N-Succinyl-LL-2,6-diaminoheptanedioate => LL-2,6-Diaminoheptanedioate. Reaction R02734.
8) LL-2,6-Diaminoheptanedioate <=> meso-2,6-Diaminoheptanedioate (R02735, EC 5.1.1.7). Catalysed by diaminopimelate epimerase: dapF (AYJ58_04660).
9) meso-2,6-Diaminoheptanedioate => L-Lysine. Reaction R00451.

Further reactions:
- meso-2,6-Diaminoheptanedioate => UDP-N-acetylmuramoyl-L-alanyl-gamma-D-glutamyl-meso-2,6-diaminopimelate. ATP + UDP-N-acetylmuramoyl-L-alanyl-D-glutamate + meso-2,6-Diaminoheptanedioate <=> ADP + Orthophosphate + UDP-N-acetylmuramoyl-L-alanyl-gamma-D-glutamyl-meso-2,6-diaminopimelate (R02788, EC 6.3.2.13). Catalysed by UDP-N-acetylmuramoyl-L-alanyl-D-glutamate--2,6-diaminopimelate ligase: murE (AYJ58_00700).
- L-Homoserine <=> L-Aspartate 4-semialdehyde. L-Homoserine + NAD+ <=> L-Aspartate 4-semialdehyde + NADH + H+ (R01773, EC 1.1.1.3). Catalysed by bifunctional aspartokinase / homoserine dehydrogenase 1: thrA.
- L-Homoserine <=> L-Aspartate 4-semialdehyde. L-Homoserine + NADP+ <=> L-Aspartate 4-semialdehyde + NADPH + H+ (R01775, EC 1.1.1.3). Catalysed by bifunctional aspartokinase / homoserine dehydrogenase 1: thrA.

Modules complete in this genome:
- Lysine biosynthesis, succinyl-DAP pathway, aspartate => lysine (M00016)
